One subsystem of AGORA2 Enterococcus faecalis B2535, a genome-scale metabolic model of Enterococcus faecalis B2535, version 2.01: 10 reactions and 12 genes.

1. 1,4-beta-D-Glucan glucohydrolase, EC 3.2.1.21
   cellobiose + Water => 2 D-glucose  (cytosol)
   Genes: S9Y_RS09700 or S9Y_RS12625 or S9Y_RS10850 or S9Y_RS10875

2. beta-glucosidase (methyl-alpha-D-glucoside), EC 3.2.1.21
   Water + alpha-Methyl-D-glucoside <=> D-glucose + methanol  (cytosol)
   Genes: S9Y_RS10850 or S9Y_RS10875 or S9Y_RS12625 or S9Y_RS09700

3. beta-glucosidase, EC 3.2.1.21
   Water + beta-Methylglucoside <=> D-glucose + methanol  (cytosol)
   Genes: S9Y_RS10875 or S9Y_RS10850 or S9Y_RS09700 or S9Y_RS12625

4. Maltose phosphorylase, EC 2.4.1.8
   Maltose + hydrogenphosphate <=> beta D-Glucose 1-phosphate + D-glucose  (cytosol)
   Genes: unknown gene and S9Y_RS09395

5. alpha,alpha-Trehalose:orthophosphate beta-D-glucosyltransferase, EC 2.4.1.64
   hydrogenphosphate + Trehalose <=> beta D-Glucose 1-phosphate + D-glucose  (cytosol)
   Genes: S9Y_RS09395 and unknown gene

6. beta-fructofuranosidase, EC 3.2.1.26
   Water + Sucrose 6-phosphate => D-Fructose + D-Glucose 6-phosphate  (cytosol)

7. trehalose 6-phosphate:phosphate b-D-glucosyltransferase, EC 2.4.1.216
   hydrogenphosphate + alpha,alpha-Trehalose 6-phosphate <=> D-Glucose 1-phosphate + D-Glucose 6-phosphate  (cytosol)
   Genes: S9Y_RS18335

8. Alpha-Glucosidase, EC 3.2.1.20
   Water + Maltose => 2 D-glucose  (cytosol)
   Genes: S9Y_RS11400 or S9Y_RS13645

9. maltose-6-phosphate hydrolase, EC 3.2.1.122
   Water + Maltose 6-phosphate => D-Glucose 6-phosphate + D-glucose  (cytosol)

10. maltose O-acetyltransferase, EC 2.3.1.79
   Acetyl-CoA + Maltose <=> Acetyl-maltose + Coenzyme A  (cytosol)
   Genes: S9Y_RS17390 or S9Y_RS05325 or S9Y_RS10010 or S9Y_RS21075

Genes: S9Y_RS09700, S9Y_RS12625, S9Y_RS10850, S9Y_RS10875, S9Y_RS11400, S9Y_RS13645, S9Y_RS17390, S9Y_RS05325, S9Y_RS10010, S9Y_RS21075, S9Y_RS09395, S9Y_RS18335

Subsystem: Starch and sucrose metabolism